Aflatoxin biosynthesis in Methylobacterium extorquens (strain CM4 / NCIMB 13688)
Subsystem of Path2Models BMID000000140590, a genome-scale metabolic model of Methylobacterium extorquens (strain CM4 / NCIMB 13688). It holds 1 reaction and 4 genes.
The model assigns no subsystems; reactions are grouped by the KEGG pathway of their KEGG reaction, so a group may be only a fragment of its pathway. Arrows are two-way because the pipeline did not curate directions.

- H(+) + malonyl-CoA(5-) + ADP + phosphate <=> acetyl-CoA(4-) + ATP + bicarbonate in the intracellular. Acetyl-CoA:carbon-dioxide ligase (ADP-forming) (EC 6.4.1.2), encoded by Mchl_1224 or Mchl_1225 or Mchl_4909 or Mchl_5198.

Genes: Mchl_1224, Mchl_1225, Mchl_4909, Mchl_5198